Lactobacillus gasseri strain 497_LGAS (Tjmoutinho/Lactobacillus): Amino sugar and nucleotide sugar metabolism
Organism: Lactobacillus gasseri
14 reactions and 14 genes.
The model file names no subsystems; reactions are grouped by the subsystem or pathway that their identifiers have in BiGG, VMH, KEGG or MetaCyc, so a group may be only a fragment of its pathway.

1. CDP-3,6-dideoxy-D-glucose 2-epimerase (rxn02975_c), EC 5.1.3.10
   CDPparatose <-> CDPtyvelose  (cytosol)
   Genes: 1596__SBML_DOTSBML_DOT__peg.267

2. N-Acetyl-D-glucosamine-6-phosphate amidohydrolase (rxn01484_c), EC 3.5.1.25
   H2O + N-Acetyl-D-glucosamine 6-phosphate <-> Acetate + D-Glucosamine phosphate  (cytosol)
   Genes: 1596__SBML_DOTSBML_DOT__peg.1738

3. D-glucosamine-6-phosphate aminohydrolase (ketol isomerizing) (rxn00552_c), EC 3.5.99.6
   H2O + D-Glucosamine phosphate -> NH3 + D-fructose-6-phosphate  (cytosol)
   Genes: 1596__SBML_DOTSBML_DOT__peg.1044

4. D-Glucosamine 1-phosphate 1,6-phosphomutase (rxn01485_c), EC 5.4.2.10
   D-Glucosamine1-phosphate <-> D-Glucosamine phosphate  (cytosol)
   Genes: 1596__SBML_DOTSBML_DOT__peg.2010

5. N-Acetyl-D-glucosamine 6-phosphate 2-epimerase (rxn01506_c), EC 5.1.3.9
   N-Acetyl-D-glucosamine 6-phosphate <-> N-Acetylmannosamine 6-phosphate  (cytosol)
   Genes: 1596__SBML_DOTSBML_DOT__peg.899

6. ATP:N-acyl-D-mannosamine 6-phosphotransferase (rxn01951_c), EC 2.7.1.60
   ATP + N-Acetyl-D-mannosamine <-> ADP + H+ + N-Acetylmannosamine 6-phosphate  (cytosol)
   Genes: 1596__SBML_DOTSBML_DOT__peg.391

7. UDP-N-acetylmuramate:NADP+ oxidoreductase (rxn02285_c), EC 1.1.1.158, 1.3.1.98
   NADP + UDP-MurNAc <-> NADPH + H+ + UDP-N-acetylglucosamine enolpyruvate  (cytosol)
   Genes: 1596__SBML_DOTSBML_DOT__peg.2017

8. Phosphoenolpyruvate:UDP-N-acetyl-D-glucosamine 1-carboxyvinyl-transferase (rxn00461_c), EC 2.5.1.7
   UDP-N-acetylglucosamine + Phosphoenolpyruvate <-> Phosphate + UDP-N-acetylglucosamine enolpyruvate  (cytosol)
   Genes: 1596__SBML_DOTSBML_DOT__peg.790

9. Acetyl-CoA:D-glucosamine-1-phosphate N-acetyltransferase (rxn03638_c), EC 2.3.1.157
   Acetyl-CoA + D-Glucosamine1-phosphate -> CoA + H+ + N-Acetyl-D-glucosamine1-phosphate  (cytosol)
   Genes: 1596__SBML_DOTSBML_DOT__peg.378 and 1596__SBML_DOTSBML_DOT__peg.378

10. UTP:N-acetyl-alpha-D-glucosamine-1-phosphate uridylyltransferase (rxn00293_c), EC 2.7.7.23
   UTP + N-Acetyl-D-glucosamine1-phosphate <-> PPi + UDP-N-acetylglucosamine  (cytosol)
   Genes: 1596__SBML_DOTSBML_DOT__peg.378 and 1596__SBML_DOTSBML_DOT__peg.378

11. UDP-N-acetyl-D-glucosamine 2-epimerase (rxn00292_c), EC 3.2.1.183, 5.1.3.14
   H2O + UDP-N-acetylglucosamine -> UDP + N-Acetyl-D-mannosamine  (cytosol)
   Genes: 1596__SBML_DOTSBML_DOT__peg.267

12. UDP-N-acetyl-D-glucosamine 4-epimerase (rxn00295_c), EC 5.1.3.2, 5.1.3.7
   UDP-N-acetylglucosamine <-> UDP-N-acetyl-D-galactosamine  (cytosol)
   Genes: 1596__SBML_DOTSBML_DOT__peg.1041 or 1596__SBML_DOTSBML_DOT__peg.1521 or 1596__SBML_DOTSBML_DOT__peg.1616 or 1596__SBML_DOTSBML_DOT__peg.1895

13. UDP-N-acetyl-D-glucosamine 2-epimerase (rxn00297_c), EC 5.1.3.14
   UDP-N-acetylglucosamine <-> UDP-N-acetyl-D-mannosamine  (cytosol)
   Genes: 1596__SBML_DOTSBML_DOT__peg.267

14. ATP:D-galacturonate 1-phosphotransferase (rxn01455_c), EC 2.7.1.44
   ATP + D-Galacturonate <-> ADP + H+ + D-Galacturonate 1-phosphate  (cytosol)
   Genes: 1596__SBML_DOTSBML_DOT__peg.207